# Chloroalkane and chloroalkene degradation - Rhodococcus sp. PBTS 1
KEGG pathway rhu00625
Organism: Rhodococcus sp. PBTS 1 (Prokaryotes > Bacteria > Actinomycetota > Rhodococcus)
Projected from a reference pathway through KEGG orthologs, so not all of it need apply to this organism.
Class: Metabolism > Xenobiotics biodegradation and metabolism

## Reactions
Formaldehyde => Formate. Formaldehyde + NAD+ + H2O <=> Formate + NADH + H+ (R00604, EC 1.2.1.46). Catalysed by glutathione-independent formaldehyde dehydrogenase: fdhA (A3Q40_03806).
Formaldehyde => Formate. 2 Formaldehyde + H2O <=> Formate + Methanol (R00614, EC 1.2.98.1). Catalysed by formaldehyde dismutase / methanol dehydrogenase: A3Q40_00401.
Chloroacetaldehyde => Chloroacetic acid. Chloroacetaldehyde + NAD+ + H2O <=> Chloroacetic acid + NADH + H+ (R05286, EC 1.2.1.3). Catalysed by aldehyde dehydrogenase (NAD+): aldY (A3Q40_02806).
Chloroacetic acid => Glycolate. Chloroacetic acid + H2O <=> Glycolate + Hydrochloric acid (R05287, EC 3.8.1.2, 3.8.1.3). Catalysed by 2-haloacid dehalogenase: dhlB (A3Q40_02066), dehH2 (A3Q40_00611); haloacetate dehalogenase: A3Q40_03430.
trans-3-Chloroallyl aldehyde => trans-3-Chloroacrylic acid. trans-3-Chloroallyl aldehyde + H2O <=> trans-3-Chloroacrylic acid + 2 H+ (R05237, EC 1.2.1.3). Catalysed by aldehyde dehydrogenase (NAD+): aldY.
cis-3-Chloroallyl aldehyde => cis-3-Chloroacrylic acid. cis-3-Chloroallyl aldehyde + H2O <=> cis-3-Chloroacrylic acid + 2 H+ (R05238, EC 1.2.1.3). Catalysed by aldehyde dehydrogenase (NAD+): aldY.
